Gut microbiome atlas model msp_1299: Riboflavin metabolism
Organism: Faecalitalea sp. Marseille-P3755 (metagenomic species pangenome msp_1299)
4 reactions.
The model file names no subsystems; reactions are grouped by the subsystem or pathway that their identifiers have in BiGG, VMH, KEGG or MetaCyc, so a group may be only a fragment of its pathway.

1. pyrimidine phosphatase, EC 3.1.3.-
   H2O + 5-Amino-6--5-phosphoribitylaminouracil => Phosphate + H+ + 4--1-D-Ribitylamino-5-aminouracil  (cytosol)

2. ATP:FMN adenylyltransferase, EC 2.7.7.2
   ATP + FMN => PPi + FAD  (cytosol)

3. Riboflavin-5-phosphate phosphohydrolase (acid optimum), EC 3.1.3.2
   H2O + FMN => Phosphate + H+ + Riboflavin  (cytosol)

4. ATP:riboflavin 5'-phosphotransferase, EC 2.7.1.26
   ATP + Riboflavin => ADP + FMN  (cytosol)